Published model iAbaylyiV4: pyrimidine deoxyribonucleotide phosphorylation
Organism: Acinetobacter baylyi ADP1
1 reaction and 1 gene.
The model file names no subsystems; reactions are grouped by the subsystem or pathway that their identifiers have in BiGG, VMH, KEGG or MetaCyc, so a group may be only a fragment of its pathway.

reaction | equation | compartment | EC | gene rule | PMID
dcmp kinase | atp + dcmp -> adp + dcdp | cytosol | - | cmk [ACIAD2348] | -